Lysine biosynthesis in an organism or community that the file does not name
Subsystem of FNEB6-bin-4_model_KBase_model (celawson87/reverseEcology), a genome-scale metabolic model of an organism or community that the file does not name. It holds 6 reactions and 5 genes.
The model file names no subsystems; reactions are grouped by the subsystem or pathway that their identifiers have in BiGG, VMH, KEGG or MetaCyc, so a group may be only a fragment of its pathway.

reaction | equation | compartment | EC | gene rule | PMID
rxn03012_c0: rxn03012 | L-2-Amino-6-oxopimelate -> H2O + H+ + tetrahydrodipicolinate | cytosol_0 | 3.5.99.- | unknown gene | -
rxn03031_c0: Succinyl CoA 2 3 4 5 tetrahydropyridine 2 6 dicarboxylate N succinyltransferase | CoA + N-Succinyl-L-2-amino-6-oxopimelate -> H2O + Succinyl-CoA + tetrahydrodipicolinate | cytosol_0 | 2.3.1.117 | ((FNEB6-bin-4.genome.CDS.4665)) or ((FNEB6-bin-4.genome.CDS.4665)) | -
rxn01973_c0: N-Succinyl-LL-2,6-diaminoheptanedioate amidohydrolase | H2O + N-Succinyl-L-2,6-diaminopimelate <-> Succinate + LL-2,6-Diaminopimelate | cytosol_0 | 3.5.1.18 | FNEB6-bin-4.genome.CDS.4664 | -
rxn01974_c0: LL-2,6-Diaminoheptanedioate 2-epimerase | LL-2,6-Diaminopimelate <-> meso-2,6-Diaminopimelate | cytosol_0 | 5.1.1.7 | FNEB6-bin-4.genome.CDS.3840 | -
rxn02011_c0: UDP N acetylmuramoyl L alanyl D glutamate L meso 2 6 diaminoheptanedioate gamma ligase ADP forming | ATP + meso-2,6-Diaminopimelate + UDP-N-acetylmuramoyl-L-alanyl-D-glutamate -> ADP + Phosphate + H+ + UDP-N-acetylmuramoyl-L-alanyl-D-gamma-glutamyl-meso-2-6-diaminopimelate | cytosol_0 | 6.3.2.13 | FNEB6-bin-4.genome.CDS.5137 | -
rxn00313_c0: meso 2 6 diaminoheptanedioate carboxy lyase L lysine forming | H+ + meso-2,6-Diaminopimelate -> CO2 + L-Lysine | cytosol_0 | 4.1.1.20 | FNEB6-bin-4.genome.CDS.4202 | -

Genes: FNEB6-bin-4.genome.CDS.3840, FNEB6-bin-4.genome.CDS.5137, FNEB6-bin-4.genome.CDS.4202, FNEB6-bin-4.genome.CDS.4665, FNEB6-bin-4.genome.CDS.4664